Tyrosine, Tryptophan, and Phenylalanine Metabolism in an organism or community that the file does not name
Subsystem of NT5002 (franciscozorrilla/melanie_screen_GEMs), a genome-scale metabolic model of an organism or community that the file does not name. It holds 24 reactions and 28 genes.
The model file names no subsystems; reactions are grouped by the subsystem or pathway that their identifiers have in BiGG, VMH, KEGG or MetaCyc, so a group may be only a fragment of its pathway.

1. 3-deoxy-D-arabino-heptulosonate 7-phosphate synthetase, EC 2.5.1.54
   D-Erythrose 4-phosphate + H2O + Phosphoenolpyruvate → 2-Dehydro-3-deoxy-D-arabino-heptonate 7-phosphate + Phosphate  (cytosol)
   Genes: NZ_CP072255_1_1044 or NZ_CP072255_1_2819

2. 3-dehydroquinate synthase, EC 4.2.3.4
   2-Dehydro-3-deoxy-D-arabino-heptonate 7-phosphate → 3-Dehydroquinate + Phosphate  (cytosol)
   Genes: NZ_CP072255_1_79

3. 3-dehydroquinate dehydratase, irreversible, EC 4.2.1.10
   3-Dehydroquinate → 3-Dehydroshikimate + H2O  (cytosol)
   Genes: NZ_CP072255_1_3333

4. Shikimate dehydrogenase, EC 1.1.1.282
   3-Dehydroshikimate + H+ + NADPH ⇌ NADP+ + Shikimate  (cytosol)
   Genes: NZ_CP072255_1_235

5. Shikimate kinase, EC 2.7.1.71
   ATP + Shikimate → ADP + H+ + Shikimate 5-phosphate  (cytosol)
   Genes: NZ_CP072255_1_79

6. 3-phosphoshikimate 1-carboxyvinyltransferase, EC 2.5.1.19
   Phosphoenolpyruvate + Shikimate 5-phosphate ⇌ 5-O-(1-Carboxyvinyl)-3-phosphoshikimate + Phosphate  (cytosol)
   Genes: NZ_CP072255_1_59

7. Chorismate synthase, EC 4.2.3.5
   5-O-(1-Carboxyvinyl)-3-phosphoshikimate → Chorismate + Phosphate  (cytosol)
   Genes: NZ_CP072255_1_2679

8. Anthranilate synthase, EC 4.1.3.27
   Chorismate + L-Glutamine → Anthranilate + L-Glutamate + H+ + Pyruvate  (cytosol)
   Genes: NZ_CP072255_1_1840 or NZ_CP072255_1_1842 or NZ_CP072255_1_2749 or NZ_CP072255_1_62 or (NZ_CP072255_1_1840 and NZ_CP072255_1_1841)

9. Anthranilate phosphoribosyltransferase, EC 2.4.2.18
   Anthranilate + 5-Phospho-alpha-D-ribose 1-diphosphate → Diphosphate + N-(5-Phospho-D-ribosyl)anthranilate  (cytosol)
   Genes: NZ_CP072255_1_1840 or NZ_CP072255_1_1842

10. Phosphoribosylanthranilate isomerase (irreversible), EC 5.3.1.24
   N-(5-Phospho-D-ribosyl)anthranilate → 1-(2-Carboxyphenylamino)-1-deoxy-D-ribulose 5-phosphate  (cytosol)
   Genes: NZ_CP072255_1_1844

11. Indole-3-glycerol-phosphate synthase, EC 4.1.1.48
   1-(2-Carboxyphenylamino)-1-deoxy-D-ribulose 5-phosphate + H+ → C'-(3-Indolyl)-glycerol 3-phosphate + CO2 + H2O  (cytosol)
   Genes: NZ_CP072255_1_1843

12. Tryptophan synthase (indoleglycerol phosphate), EC 4.2.1.20
   C'-(3-Indolyl)-glycerol 3-phosphate + L-Serine → Glyceraldehyde 3-phosphate + H2O + L-Tryptophan  (cytosol)
   Genes: NZ_CP072255_1_1839 or NZ_CP072255_1_1845 or (NZ_CP072255_1_1839 and NZ_CP072255_1_1845) or (NZ_CP072255_1_1839 and NZ_CP072255_1_2370) or (NZ_CP072255_1_1845 and NZ_CP072255_1_2370)

13. Tryptophanase (L-tryptophan), EC 4.1.99.1
   H2O + L-Tryptophan ⇌ Indole + Ammonium + Pyruvate  (cytosol)
   Genes: NZ_CP072255_1_666

14. Tryptophan synthase (indole), EC 4.2.1.20
   Indole + L-Serine → H2O + L-Tryptophan  (cytosol)
   Genes: NZ_CP072255_1_1839 or NZ_CP072255_1_2370

15. Tryptophan synthase (indoleglycerol phosphate), EC 4.2.1.20
   C'-(3-Indolyl)-glycerol 3-phosphate → Glyceraldehyde 3-phosphate + Indole  (cytosol)
   Genes: NZ_CP072255_1_1845

16. Phenylalanine transaminase, EC 2.6.1.9
   2-Oxoglutarate + L-Phenylalanine ⇌ L-Glutamate + Phenylpyruvate  (cytosol)
   Genes: NZ_CP072255_1_1831 or NZ_CP072255_1_2818 or NZ_CP072255_1_2938 or NZ_CP072255_1_3740

17. Tyrosine transaminase, EC 2.6.1.1, 2.6.1.5, 2.6.1.57
   2-Oxoglutarate + L-Tyrosine ⇌ 3-(4-Hydroxyphenyl)pyruvate + L-Glutamate  (cytosol)
   Genes: NZ_CP072255_1_1831 or NZ_CP072255_1_2818 or NZ_CP072255_1_2938 or NZ_CP072255_1_3740

18. Indolepyruvate ferredoxin oxidoreductase (hydroxyphenylpyvurate)
   3-(4-Hydroxyphenyl)pyruvate + CoA + Ferredoxin (oxidized form 4:2) ⇌ CO2 + H+ + 4 Hydroxyphenylacetyl CoA C29H42N7O18P3S + Ferredoxin (reduced form 4:2)  (cytosol)
   Genes: NZ_CP072255_1_775 or (NZ_CP072255_1_723 and NZ_CP072255_1_724 and NZ_CP072255_1_726)

19. Indolepyruvate ferredoxin oxidoreductase (phenylpyvurate)
   CoA + Phenylpyruvate + Ferredoxin (oxidized form 4:2) ⇌ CO2 + H+ + Phenylacetyl-CoA + Ferredoxin (reduced form 4:2)  (cytosol)
   Genes: NZ_CP072255_1_775 or (NZ_CP072255_1_723 and NZ_CP072255_1_724 and NZ_CP072255_1_726)

20. Indolepyruvate ferredoxin oxidoreductase
   CoA + Indolepyruvate + Ferredoxin (oxidized form 4:2) ⇌ CO2 + H+ + Ferredoxin (reduced form 4:2) + S-2-(indol-3-yl)acetyl-CoA  (cytosol)
   Genes: NZ_CP072255_1_775 or (NZ_CP072255_1_723 and NZ_CP072255_1_724 and NZ_CP072255_1_726)

21. Chorismate mutase, EC 5.4.99.5
   Chorismate → Prephenate  (cytosol)
   Genes: NZ_CP072255_1_2817 or NZ_CP072255_1_2819 or NZ_CP072255_1_2820

22. Prephenate dehydrogenase, EC 1.3.1.12
   NAD+ + Prephenate → 3-(4-Hydroxyphenyl)pyruvate + CO2 + NADH  (cytosol)
   Genes: NZ_CP072255_1_2820

23. Prephenate dehydratase, EC 4.2.1.91
   H+ + Prephenate → CO2 + H2O + Phenylpyruvate  (cytosol)
   Genes: NZ_CP072255_1_2817

24. Indole 3 pyruvate decarboxylase, EC 4.1.1.74
   H+ + Indolepyruvate ⇌ CO2 + Indole 3 acetaldehyde  (cytosol)